filtered-Reactions.tbl (DriesClose/Validation-PaRMMoSaHN): NAD salvage pathway I (PNC VI cycle)
Organism: an organism or community that the file does not name
7 reactions and 7 genes.

1. ATP:nicotinamide-nucleotide adenylyltransferase, EC 2.7.7.18
   ATP + Nicotinamide ribonucleotide <=> PPi + NAD  (cytosol)
   Genes: BCPNCO_06625
   KEGG R00137; MetaNetX MNXR95841

2. Nicotinamide amidohydrolase, EC 3.5.1.19
   H2O + Nicotinamide => NH3 + Niacin  (cytosol)
   Genes: BCPNCO_13700 or BCPNCO_15220
   KEGG R01268; MetaNetX MNXR101977

3. Nicotinate D-ribonucleotide:diphosphate phosphoribosyltransferase, EC 6.3.4.21, 2.4.2.11
   PRPP + Niacin => PPi + Nicotinate ribonucleotide  (cytosol)
   Genes: BCPNCO_05300 or BCPNCO_09195

4. ATP:nicotinamide-nucleotide adenylyltransferase, EC 2.7.7.18
   ATP + Nicotinate ribonucleotide <=> PPi + Deamido-NAD  (cytosol)
   Genes: BCPNCO_06625
   KEGG R03005; MetaNetX MNXR101978

5. deamido-NAD+:ammonia ligase (AMP-forming), EC 6.3.5.1
   NH3 + ATP + Deamido-NAD => PPi + 2 H+ + NAD + AMP  (cytosol)
   Genes: BCPNCO_05540 or BCPNCO_09205
   KEGG R00189; MetaNetX MNXR101897

6. Deamido-NAD+:L-glutamine amido-ligase (AMP-forming), EC 6.3.5.1
   H2O + ATP + L-Glutamine + Deamido-NAD => PPi + 2 H+ + NAD + L-Glutamate + AMP  (cytosol)
   Genes: BCPNCO_05540 or BCPNCO_09205
   KEGG R00257; MetaNetX MNXR97678

7. nicotinic acid mononucleotide pyrophosphorylase, EC 6.3.4.21, 2.4.2.11
   H2O + ATP + PRPP + Niacin => PPi + Phosphate + H+ + ADP + Nicotinate ribonucleotide  (cytosol)
   Genes: BCPNCO_05300 or BCPNCO_09195
   KEGG R01724; MetaNetX MNXR101909